One subsystem of Path2Models BMID000000142448, a genome-scale metabolic model of Mycobacterium tuberculosis (strain ATCC 35801 / TMC 107 / Erdman): 28 reactions and 26 genes.
The model assigns no subsystems; reactions are grouped by the KEGG pathway of their KEGG reaction, so a group may be only a fragment of its pathway. Arrows are two-way because the pipeline did not curate directions.

1. L-serine hydro-lyase (adding homocysteine; L-cystathionine-forming), EC 4.2.1.22
   H2O + L-cystathionine dizwitterion <=> homocysteine zwitterion + L-serine  (intracellular)
   Genes: ERDMAN_1202
   KEGG R01290

2. O4-succinyl-L-homoserine:hydrogen sulfide S-(3-amino-3-carboxypropyl)transferase, EC 2.5.1.-, 2.5.1.48, 4.2.99.9
   O-succinyl-L-homoserinate(1-) + hydrogen sulfide <=> homocysteine zwitterion + succinate(2-)  (intracellular)
   Genes: ERDMAN_0431
   KEGG R01288

3. 5-Methyltetrahydrofolate:L-homocysteine S-methyltransferase, EC 2.1.1.13, 2.1.1.14
   L-methionine zwitterion + (6S)-5,6,7,8-tetrahydrofolate <=> homocysteine zwitterion + 5-methyltetrahydrofolate(2-)  (intracellular)
   Genes: ERDMAN_2340 or ERDMAN_1269 or ERDMAN_2705
   KEGG R00946

4. L-cystathionine L-homocysteine-lyase (deaminating; pyruvate-forming), EC 4.4.1.8
   H2O + L-cystathionine dizwitterion <=> homocysteine zwitterion + NH4(+) + pyruvate  (intracellular)
   Genes: ERDMAN_0090 or ERDMAN_2509
   KEGG R01286

5. 5-Methyltetrahydropteroyltri-L-glutamate:L-homocysteine S-methyltransferase, EC 2.1.1.14
   homocysteine zwitterion + 5-methyltetrahydropteroyltri-L-glutamate(4-) <=> tetrahydropteroyltri-L-glutamate(4-) + L-methionine zwitterion  (intracellular)
   Genes: ERDMAN_1269 or ERDMAN_2340 or ERDMAN_2705
   KEGG R04405

6. ATP:L-methionine S-adenosyltransferase, EC 2.5.1.6
   H2O + ATP + L-methionine zwitterion <=> diphosphate(3-) + S-adenosyl-L-methionine + phosphate  (intracellular)
   Genes: ERDMAN_1550
   KEGG R00177

7. S-Adenosyl-L-methionine:L-homocysteine S-methyltransferase, EC 2.1.1.-, 2.1.1.10
   H(+) + S-adenosyl-L-homocysteine + L-methionine zwitterion <=> homocysteine zwitterion + S-adenosyl-L-methionine  (intracellular)
   Genes: ERDMAN_2705 or ERDMAN_1269 or ERDMAN_2340
   KEGG R00650

8. S-Adenosyl-L-homocysteine hydrolase, EC 3.3.1.1
   S-adenosyl-L-homocysteine + H2O <=> homocysteine zwitterion + adenosine  (intracellular)
   Genes: ERDMAN_3562
   KEGG R00192

9. O-acetyl-L-homoserine:hydrogen sulfide S-(3-amino-3-carboxypropyl)transferase, EC 2.5.1.49, 4.2.99.10, 4.2.99.8
   O-acetyl-L-homoserine zwitterion + hydrogen sulfide <=> homocysteine zwitterion + acetate  (intracellular)
   Genes: ERDMAN_3658
   KEGG R01287

10. O3-acetyl-L-serine:hydrogen-sulfide 2-amino-2-carboxyethyltransferase, EC 2.5.1.47, 2.5.1.49, 2.5.1.65, 4.2.99.8
   acetate + L-cysteine zwitterion <=> O-acetyl-L-serine zwitterion + hydrogen sulfide  (intracellular)
   Genes: ERDMAN_0940 or ERDMAN_1496 or ERDMAN_2560 or ERDMAN_4034
   KEGG R00897

11. acetyl-CoA:L-serine O-acetyltransferase, EC 2.3.1.30
   CoA + O-acetyl-L-serine zwitterion <=> acetyl-CoA(4-) + L-serine  (intracellular)
   Genes: ERDMAN_2561
   KEGG R00586

12. Acetyl-CoA:L-homoserine O-acetyltransferase, EC 2.3.1.31
   CoA + O-acetyl-L-homoserine zwitterion <=> acetyl-CoA(4-) + L-homoserine zwitterion  (intracellular)
   Genes: ERDMAN_3659
   KEGG R01776

13. L-Homoserine:NAD+ oxidoreductase, EC 1.1.1.3
   H(+) + NADH(2-) + L-aspartate 4-semialdehyde <=> L-homoserine zwitterion + NAD(+)  (intracellular)
   Genes: ERDMAN_1446
   KEGG R01773

14. L-homoserine:NADP+ oxidoreductase, EC 1.1.1.3
   H(+) + L-aspartate 4-semialdehyde + NADPH <=> L-homoserine zwitterion + NADP(+)  (intracellular)
   Genes: ERDMAN_1446
   KEGG R01775

15. L-Aspartate-4-semialdehyde:NADP+ oxidoreductase (phosphorylating), EC 1.2.1.11
   H(+) + 4-phosphonato-L-aspartic acid(2-) + NADPH <=> L-aspartate 4-semialdehyde + NADP(+) + phosphate  (intracellular)
   Genes: ERDMAN_4062
   KEGG R02291

16. L-Serine hydro-lyase, EC 4.3.1.17
   2-aminoacrylic acid + H2O <=> L-serine  (intracellular)
   Genes: ERDMAN_0082
   KEGG R00590

17. O3-Acetyl-L-serine acetate-lyase (adding hydrogen sulfide), EC 2.5.1.47, 2.5.1.48
   H(+) + S-sulfo-L-cysteine + acetate <=> trioxidosulfanidosulfate(1-) + O-acetyl-L-serine zwitterion  (intracellular)
   Genes: ERDMAN_1496
   KEGG R03132

18. 3-Mercaptopyruvate:cyanide sulfurtransferase, EC 2.8.1.2
   pyruvate + trioxidosulfanidosulfate(1-) <=> 3-mercaptopyruvate + HSO(3)(-)  (intracellular)
   Genes: ERDMAN_2506 or ERDMAN_3412 or ERDMAN_3599
   KEGG R03105

19. O-acetyl-L-homoserine acetate-lyase (L-homocysteine forming), EC 2.5.1.49
   H(+) + thioredoxin + trioxidosulfanidosulfate(1-) + O-acetyl-L-homoserine zwitterion <=> homocysteine zwitterion + thioredoxin disulfide + acetate + HSO(3)(-)  (intracellular)
   Genes: ERDMAN_3658
   KEGG R02026

20. Trimethylaminoacetate:L-homosysteine S-methyltransferase, EC 2.1.1.5
   homocysteine zwitterion + betaine <=> N,N-dimethylglycine zwitterion + L-methionine zwitterion  (intracellular)
   Genes: ERDMAN_1269 or ERDMAN_2340 or ERDMAN_2705
   KEGG R02821

21. L-Cysteine hydrogen-sulfide-lyase (deaminating; pyruvate-forming), EC 4.1.99.1, 4.4.1.1, 4.4.1.8
   H2O + L-cysteine zwitterion <=> H(+) + NH4(+) + pyruvate + hydrogen sulfide  (intracellular)
   Genes: ERDMAN_0090 or ERDMAN_2509
   KEGG R00782

22. L-Cystine L-Cysteine-lyase (deaminating), EC 4.4.1.1, 4.4.1.8
   H2O + L-cystine zwitterion <=> NH4(+) + pyruvate + 3-disulfanyl-L-alanine zwitterion  (intracellular)
   Genes: ERDMAN_0090 or ERDMAN_2509
   KEGG R02408

23. ATP:L-aspartate 4-phosphotransferase, EC 2.7.2.4
   ATP + L-aspartate(1-) <=> 4-phosphonato-L-aspartic acid(2-) + ADP  (intracellular)
   Genes: ERDMAN_4063
   KEGG R00480

24. S-methyl-5'-thioadenosine:phosphate S-methyl-5-thio-alpha-D-ribosyl-transferase, EC 2.4.2.28
   adenine + S-methyl-5-thio-alpha-D-ribose 1-phosphate(2-) <=> 5'-S-methyl-5'-thioadenosine + phosphate  (intracellular)
   Genes: ERDMAN_0587
   KEGG R01402

25. Methylthioadenosine methylthioribohydrolase, EC 3.2.2.16, 3.2.2.9
   adenine + 5-S-methyl-5-thio-alpha-D-ribofuranose <=> 5'-S-methyl-5'-thioadenosine + H2O  (intracellular)
   Genes: ERDMAN_0108
   KEGG R01401

26. S-adenosylmethioninamine:putrescine 3-aminopropyltransferase, EC 2.5.1.16
   H(+) + spermidine(3+) + 5'-S-methyl-5'-thioadenosine <=> putrescine + S-adenosylmethioninaminium  (intracellular)
   Genes: ERDMAN_2860
   KEGG R01920

27. S-adenosylmethioninamine:spermidine 3-aminopropyltransferase, EC 2.5.1.16, 2.5.1.22
   H(+) + 5'-S-methyl-5'-thioadenosine + spermine(4+) <=> spermidine(3+) + S-adenosylmethioninaminium  (intracellular)
   Genes: ERDMAN_2860
   KEGG R02869

28. S-Adenosyl-L-homocysteine homocysteinylribohydrolase, EC 3.2.2.9
   adenine + S-(5-deoxy-D-ribos-5-yl)-L-homocysteine zwitterion <=> S-adenosyl-L-homocysteine + H2O  (intracellular)
   Genes: ERDMAN_0108
   KEGG R00194

Genes: ERDMAN_1202, ERDMAN_4063, ERDMAN_4062, ERDMAN_1446, ERDMAN_0431, ERDMAN_0587, ERDMAN_0108, ERDMAN_2860, ERDMAN_2340, ERDMAN_1269, ERDMAN_2705, ERDMAN_0090, ERDMAN_2509, ERDMAN_1550, ERDMAN_3562, ERDMAN_0940, ERDMAN_1496, ERDMAN_2560, ERDMAN_4034, ERDMAN_2561, ERDMAN_0082, ERDMAN_2506, ERDMAN_3412, ERDMAN_3599, ERDMAN_3659, ERDMAN_3658

Subsystem: Cysteine and methionine metabolism